galactolipid synthesis, prokaryotic pathway in an organism or community that the file does not name
Subsystem of Model Exported from COBRA Toolbox (emilpaulitz/PCM), a genome-scale metabolic model of an organism or community that the file does not name. It holds 15 reactions and 3 genes.

reaction | equation | compartment | EC | gene rule | PMID
MGDGS_h1: monogalactosyldiacylglycerol synthase | UDP-alpha-D-galactose [chloroplast] + [GL0201] DG(16:0/16:0) [chloroplastMembrane] -> Uridine diphosphate [chloroplast] + H+, proton [chloroplast] + [GL0501] MGDG(16:0/16:0) [chloroplastMembrane] | several | 2.4.1.46 | lcl_JABCRI010000019.1_prot_KAF8389145.1_490 | 11553816
FAD5_h1: palmitoyl-(glycerolipid) 7-desaturase | O2, oxygen [chloroplast] + 2 H+, proton [chloroplast] + 2 Reduced ferredoxin [chloroplast] + [GL0501] MGDG(16:0/16:0) [chloroplastMembrane] -> 2 H2O, water [chloroplast] + 2 Oxidized ferredoxin [chloroplast] + [GL0501] MGDG(16:0/16:1(7Z)) [chloroplastMembrane] | several | 1.14.19.42 | - | 15579662
FAD6_h7: omega-6 fatty acid desaturase, chloroplastic | O2, oxygen [chloroplast] + 2 H+, proton [chloroplast] + 2 Reduced ferredoxin [chloroplast] + [GL0501] MGDG(16:0/16:1(7Z)) [chloroplastMembrane] -> 2 H2O, water [chloroplast] + 2 Oxidized ferredoxin [chloroplast] + [GL0501] MGDG(16:0/16:2(7Z,10Z)) [chloroplastMembrane] | several | 1.14.19.23 | - | -
FAD7_8_h2: sn-2 acyl-lipid omega-3 desaturase, chloroplastic | O2, oxygen [chloroplast] + 2 H+, proton [chloroplast] + 2 Reduced ferredoxin [chloroplast] + [GL0501] MGDG(16:0/16:2(7Z,10Z)) [chloroplastMembrane] -> 2 H2O, water [chloroplast] + 2 Oxidized ferredoxin [chloroplast] + [GL0501] MGDG(16:0/16:3(7Z,10Z,13Z)) [chloroplastMembrane] | several | 1.14.19.35 | HHK36_016185 or HHK36_018847 | 15545277
FAD7_8_h1: sn-2 acyl-lipid omega-3 desaturase, chloroplastic | O2, oxygen [chloroplast] + 2 H+, proton [chloroplast] + 2 Reduced ferredoxin [chloroplast] + [GL0501] MGDG(16:2(7Z,10Z)/16:2(7Z,10Z)) [chloroplastMembrane] -> 2 H2O, water [chloroplast] + 2 Oxidized ferredoxin [chloroplast] + [GL0501] MGDG(16:2(7Z,10Z)/16:3(7Z,10Z,13Z)) [chloroplastMembrane] | several | 1.14.19.35 | HHK36_016185 or HHK36_018847 | 15545277
FAD7_8_h3: sn-2 acyl-lipid omega-3 desaturase, chloroplastic | O2, oxygen [chloroplast] + 2 H+, proton [chloroplast] + 2 Reduced ferredoxin [chloroplast] + [GL0501] MGDG(18:2(9Z,12Z)/16:2(7Z,10Z)), prokaryotic [chloroplastMembrane] -> 2 H2O, water [chloroplast] + 2 Oxidized ferredoxin [chloroplast] + [GL0501] MGDG(18:2(9Z,12Z)/16:3(7Z,10Z,13Z)), prokaryotic [chloroplastMembrane] | several | 1.14.19.35 | HHK36_016185 or HHK36_018847 | 15545277
FAD7_8_h5: sn-2 acyl-lipid omega-3 desaturase, chloroplastic | O2, oxygen [chloroplast] + 2 H+, proton [chloroplast] + 2 Reduced ferredoxin [chloroplast] + [GL0501] MGDG(18:2(9Z,12Z)/16:3(7Z,10Z,13Z)), prokaryotic [chloroplastMembrane] -> 2 H2O, water [chloroplast] + 2 Oxidized ferredoxin [chloroplast] + [GL0501] MGDG(18:3(9Z,12Z,15Z)/16:3(7Z,10Z,13Z)), prokaryotic [chloroplastMembrane] | several | 1.14.19.35 | HHK36_016185 or HHK36_018847 | 15545277
FAD7_8_h4: sn-2 acyl-lipid omega-3 desaturase, chloroplastic | O2, oxygen [chloroplast] + 2 H+, proton [chloroplast] + 2 Reduced ferredoxin [chloroplast] + [GL0501] MGDG(18:2(9Z,12Z)/16:2(7Z,10Z)), prokaryotic [chloroplastMembrane] -> 2 H2O, water [chloroplast] + 2 Oxidized ferredoxin [chloroplast] + [GL0501] MGDG(18:3(9Z,12Z,15Z)/16:2(7Z,10Z)), prokaryotic [chloroplastMembrane] | several | 1.14.19.35 | HHK36_016185 or HHK36_018847 | 15545277
FAD7_8_h6: sn-2 acyl-lipid omega-3 desaturase, chloroplastic | O2, oxygen [chloroplast] + 2 H+, proton [chloroplast] + 2 Reduced ferredoxin [chloroplast] + [GL0501] MGDG(18:3(9Z,12Z,15Z)/16:2(7Z,10Z)), prokaryotic [chloroplastMembrane] -> 2 H2O, water [chloroplast] + 2 Oxidized ferredoxin [chloroplast] + [GL0501] MGDG(18:3(9Z,12Z,15Z)/16:3(7Z,10Z,13Z)), prokaryotic [chloroplastMembrane] | several | 1.14.19.35 | HHK36_016185 or HHK36_018847 | 15545277
FAD7_8_h10: sn-2 acyl-lipid omega-3 desaturase, chloroplastic | O2, oxygen [chloroplast] + 2 H+, proton [chloroplast] + 2 Reduced ferredoxin [chloroplast] + [GL0501] DGDG(18:2(9Z,12Z)/16:3(7Z,10Z,13Z)), prokaryotic [chloroplastMembrane] -> 2 H2O, water [chloroplast] + 2 Oxidized ferredoxin [chloroplast] + [GL0501] DGDG(18:3(9Z,12Z,15Z)/16:3(7Z,10Z,13Z)), prokaryotic [chloroplastMembrane] | several | 1.14.19.35 | HHK36_016185 or HHK36_018847 | 15545277
FAD7_8_h7: sn-2 acyl-lipid omega-3 desaturase, chloroplastic | O2, oxygen [chloroplast] + 2 H+, proton [chloroplast] + 2 Reduced ferredoxin [chloroplast] + [GL0501] DGDG(16:2(7Z,10Z)/16:2(7Z,10Z)) [chloroplastMembrane] -> 2 H2O, water [chloroplast] + 2 Oxidized ferredoxin [chloroplast] + [GL0501] DGDG(16:2(7Z,10Z)/16:3(7Z,10Z,13Z)) [chloroplastMembrane] | several | 1.14.19.35 | HHK36_016185 or HHK36_018847 | 15545277
FAD7_8_h8: sn-2 acyl-lipid omega-3 desaturase, chloroplastic | O2, oxygen [chloroplast] + 2 H+, proton [chloroplast] + 2 Reduced ferredoxin [chloroplast] + [GL0501] DGDG(18:2(9Z,12Z)/16:0), prokaryotic [chloroplastMembrane] -> 2 H2O, water [chloroplast] + 2 Oxidized ferredoxin [chloroplast] + [GL0501] DGDG(18:3(9Z,12Z,15Z)/16:0), prokaryotic [chloroplastMembrane] | several | 1.14.19.35 | HHK36_016185 or HHK36_018847 | 15545277
FAD7_8_h9: sn-2 acyl-lipid omega-3 desaturase, chloroplastic | O2, oxygen [chloroplast] + 2 H+, proton [chloroplast] + 2 Reduced ferredoxin [chloroplast] + [GL0501] DGDG(18:2(9Z,12Z)/16:2(7Z,10Z)), prokaryotic [chloroplastMembrane] -> 2 H2O, water [chloroplast] + 2 Oxidized ferredoxin [chloroplast] + [GL0501] DGDG(18:3(9Z,12Z,15Z)/16:2(7Z,10Z)), prokaryotic [chloroplastMembrane] | several | 1.14.19.35 | HHK36_016185 or HHK36_018847 | 15545277
DGDGS_h1: digalactosyldiacylglycerol synthase | UDP-alpha-D-galactose [chloroplast] + [GL0501] MGDG(16:0/16:0) [chloroplastMembrane] -> Uridine diphosphate [chloroplast] + H+, proton [chloroplast] + [GL0501] DGDG(16:0/16:0) [chloroplastMembrane] | several | 2.4.1.241 | - | -
MGDGS_h2: monogalactosyldiacylglycerol synthase | UDP-alpha-D-galactose [chloroplast] + [GL0201] DG(18:1(9Z)/16:0), prokaryotic [chloroplastMembrane] -> Uridine diphosphate [chloroplast] + H+, proton [chloroplast] + [GL0501] MGDG(18:1(9Z)/16:0), prokaryotic [chloroplastMembrane] | several | 2.4.1.46 | lcl_JABCRI010000019.1_prot_KAF8389145.1_490 | 11553816